AA6 (Toepfer-Lab/C7-maize-syncom): Tyrosine, Tryptophan, and Phenylalanine Metabolism
Organism: an organism or community that the file does not name
22 reactions and 31 genes.
The model file names no subsystems; reactions are grouped by the subsystem or pathway that their identifiers have in BiGG, VMH, KEGG or MetaCyc, so a group may be only a fragment of its pathway.

1. Aldehyde dehydrogenase  indole 3 acetaldehyde  NADP, EC 1.2.1.5
   H2O + Indole 3 acetaldehyde + NADP+ -> 2 H+ + Indole 3 acetate + NADPH  (cytosol)
   Genes: WP_079214567.1 or WP_079215377.1 or WP_079218783.1
   MetaNetX MNXR95746

2. Amidase, EC 3.5.1.11, 3.5.1.4
   H2O + 2 Phenylacetamide -> Ammonium + Phenylacetic acid  (cytosol)
   Genes: WP_079215830.1 or WP_079217335.1
   KEGG R02540; MetaNetX MNXR95813

3. 3-deoxy-D-arabino-heptulosonate 7-phosphate synthetase, EC 2.5.1.54
   D-Erythrose 4-phosphate + H2O + Phosphoenolpyruvate -> 2-Dehydro-3-deoxy-D-arabino-heptonate 7-phosphate + Phosphate  (cytosol)
   Genes: WP_079215819.1
   Rhea 14717, 14718; KEGG R01826; MetaNetX MNXR97218

4. 3-dehydroquinate synthase, EC 4.2.3.4
   2-Dehydro-3-deoxy-D-arabino-heptonate 7-phosphate -> 3-Dehydroquinate + Phosphate  (cytosol)
   Genes: WP_079218038.1
   Rhea 21968, 21969; KEGG R03083; MetaNetX MNXR97447

5. 3-dehydroquinate dehydratase, irreversible, EC 4.2.1.10
   3-Dehydroquinate -> 3-Dehydroshikimate + H2O  (cytosol)
   Genes: WP_079215190.1 or WP_079217053.1
   Rhea 21096, 21097; KEGG R03084; MetaNetX MNXR97449

6. Shikimate dehydrogenase, EC 1.1.1.25, 1.1.1.282
   3-Dehydroshikimate + H+ + NADPH <-> NADP+ + Shikimate  (cytosol)
   Genes: WP_079217045.1
   Rhea 17737, 17738; KEGG R02413; MetaNetX MNXR104378

7. Shikimate kinase, EC 2.7.1.71
   ATP + Shikimate -> ADP + H+ + Shikimate 5-phosphate  (cytosol)
   Rhea 13121, 13122; KEGG R02412; MetaNetX MNXR104379

8. 3-phosphoshikimate 1-carboxyvinyltransferase, EC 2.5.1.19
   Phosphoenolpyruvate + Shikimate 5-phosphate <-> 5-O-(1-Carboxyvinyl)-3-phosphoshikimate + Phosphate  (cytosol)
   Genes: WP_079218481.1 or WP_079218482.1
   Rhea 21256, 21257; KEGG R03460; MetaNetX MNXR103226

9. Chorismate synthase, EC 4.2.3.5
   5-O-(1-Carboxyvinyl)-3-phosphoshikimate -> Chorismate + Phosphate  (cytosol)
   Genes: WP_079215715.1
   Rhea 21020, 21021; KEGG R01714; MetaNetX MNXR96709

10. Anthranilate synthase, EC 4.1.3.27
   Chorismate + L-Glutamine -> Anthranilate + L-Glutamate + H+ + Pyruvate  (cytosol)
   Genes: WP_079218248.1 or WP_079219199.1 or (WP_079218248.1 and WP_079218249.1)
   Rhea 21732, 21733; KEGG R00986; MetaNetX MNXR95843

11. Anthranilate phosphoribosyltransferase, EC 2.4.2.18
   Anthranilate + 5-Phospho-alpha-D-ribose 1-diphosphate -> Diphosphate + N-(5-Phospho-D-ribosyl)anthranilate  (cytosol)
   Genes: WP_079218247.1 or WP_079219199.1
   Rhea 11768, 11769; KEGG R01073; MetaNetX MNXR95842

12. Phosphoribosylanthranilate isomerase (irreversible), EC 5.3.1.24
   N-(5-Phospho-D-ribosyl)anthranilate -> 1-(2-Carboxyphenylamino)-1-deoxy-D-ribulose 5-phosphate  (cytosol)
   Rhea 21540, 21541; KEGG R03509; MetaNetX MNXR103156

13. Indole-3-glycerol-phosphate synthase, EC 4.1.1.48
   1-(2-Carboxyphenylamino)-1-deoxy-D-ribulose 5-phosphate + H+ -> C'-(3-Indolyl)-glycerol 3-phosphate + CO2 + H2O  (cytosol)
   Genes: WP_079218245.1
   Rhea 23476, 23477; KEGG R03508; MetaNetX MNXR100814

14. Tryptophan synthase (indoleglycerol phosphate), EC 4.2.1.20
   C'-(3-Indolyl)-glycerol 3-phosphate + L-Serine -> Glyceraldehyde 3-phosphate + H2O + L-Tryptophan  (cytosol)
   Genes: WP_079215707.1 or WP_079215708.1
   Rhea 10532, 10533; KEGG R02722; MetaNetX MNXR104343

15. Tryptophan synthase (indoleglycerol phosphate), EC 4.1.2.8, 4.2.1.20
   C'-(3-Indolyl)-glycerol 3-phosphate -> Glyceraldehyde 3-phosphate + Indole  (cytosol)
   Genes: WP_079215707.1 or WP_079215708.1
   Rhea 14081, 14082; KEGG R02340; MetaNetX MNXR99889

16. Tryptophan synthase (indole), EC 4.2.1.122, 4.2.1.20
   Indole + L-Serine -> H2O + L-Tryptophan  (cytosol)
   Genes: WP_079215708.1
   Rhea 26434, 26435; KEGG R00674; MetaNetX MNXR104946

17. Phenylalanine transaminase, EC 2.6.1.1, 2.6.1.5, 2.6.1.57, 2.6.1.9
   2-Oxoglutarate + L-Phenylalanine <-> L-Glutamate + Phenylpyruvate  (cytosol)
   Genes: WP_079214311.1 or WP_079214449.1 or WP_079214919.1 or WP_079215616.1 or WP_079215881.1 or WP_079217352.1 or WP_079217541.1 or WP_079218099.1 or WP_079218480.1
   Rhea 25152, 25153; KEGG R00694; MetaNetX MNXR126234

18. Tyrosine transaminase, EC 2.6.1.1, 2.6.1.5, 2.6.1.57, 2.6.1.9
   2-Oxoglutarate + L-Tyrosine <-> 3-(4-Hydroxyphenyl)pyruvate + L-Glutamate  (cytosol)
   Genes: WP_079214311.1 or WP_079214449.1 or WP_079214919.1 or WP_079215616.1 or WP_079215881.1 or WP_079217352.1 or WP_079217541.1 or WP_079218099.1 or WP_079218480.1
   Rhea 15093, 15094; KEGG R00734; MetaNetX MNXR105000

19. Tyrosine transaminase  irreversible, EC 2.6.1.1, 2.6.1.5, 2.6.1.57, 2.6.1.9
   3-(4-Hydroxyphenyl)pyruvate + L-Glutamate -> 2-Oxoglutarate + L-Tyrosine  (cytosol)
   Genes: WP_079214311.1 or WP_079214919.1 or WP_079215881.1 or WP_079217541.1
   Rhea 15093, 15094; KEGG R00734; MetaNetX MNXR105000

20. Chorismate mutase, EC 5.4.99.5
   Chorismate -> Prephenate  (cytosol)
   Genes: WP_079217012.1 or WP_079218479.1
   Rhea 13897, 13898; KEGG R01715; MetaNetX MNXR96708

21. Prephenate dehydrogenase, EC 1.3.1.12
   NAD+ + Prephenate -> 3-(4-Hydroxyphenyl)pyruvate + CO2 + NADH  (cytosol)
   Genes: WP_079218481.1
   Rhea 13869, 13870; KEGG R01728; MetaNetX MNXR103121

22. Prephenate dehydratase, EC 4.2.1.51, 4.2.1.91
   H+ + Prephenate -> CO2 + H2O + Phenylpyruvate  (cytosol)
   Genes: WP_079218479.1
   Rhea 21648, 21649; KEGG R01373; MetaNetX MNXR126086